# Carbon metabolism - Metabacillus endolithicus
KEGG pathway menl01200
Organism: Metabacillus endolithicus (Prokaryotes > Bacteria > Bacilli > Metabacillus)
Projected from a reference pathway through KEGG orthologs, so not all of it need apply to this organism.
Class: Pathway map

Carbon metabolism is the most basic aspect of life. This map presents an overall view of central carbon metabolism, where the number of carbons is shown for each compound denoted by a circle, excluding a cofactor (CoA, CoM, THF, or THMPT) that is replaced by an asterisk. The map contains carbon utilization pathways of glycolysis (map00010), pentose phosphate pathway (map00030), and citrate cycle (map00020), and six known carbon fixation pathways (map00710 and map00720) as well as some pathways of methane metabolism (map00680). The six carbon fixation pathways are: (1) reductive pentose phosphate cycle (Calvin cycle) in plants and cyanobacteria that perform oxygenic photosynthesis, (2) reductive citrate cycle in photosynthetic green sulfur bacteria and some chemolithoautotrophs, (3) 3-hydroxypropionate bi-cycle in photosynthetic green nonsulfur bacteria, two variants of 4-hydroxybutyrate pathways in Crenarchaeota called (4) hydroxypropionate-hydroxybutyrate cycle and (5) dicarboxylate-hydroxybutyrate cycle, and (6) reductive acetyl-CoA pathway in methanogenic bacteria.

Citrate cycle, second carbon oxidation, 2-oxoglutarate => oxaloacetate (module M00011, complete in this genome)
(1) 2-Oxoglutarate + Enzyme N6-(lipoyl)lysine => [Dihydrolipoyllysine-residue succinyltransferase] S-succinyldihydrolipoyllysine. 2-Oxoglutarate + Thiamin diphosphate <=> 3-Carboxy-1-hydroxypropyl-ThPP + CO2 (R00621, EC 1.2.4.2). Catalysed by 2-oxoglutarate dehydrogenase E1 component: sucA (MVE64_03275). Then: 3-Carboxy-1-hydroxypropyl-ThPP + Enzyme N6-(lipoyl)lysine <=> [Dihydrolipoyllysine-residue succinyltransferase] S-succinyldihydrolipoyllysine + Thiamin diphosphate (R03316, EC 1.2.4.2). Catalysed by 2-oxoglutarate dehydrogenase E1 component: sucA. Alternatively: 2-Oxoglutarate + Enzyme N6-(lipoyl)lysine <=> [Dihydrolipoyllysine-residue succinyltransferase] S-succinyldihydrolipoyllysine + CO2 (R01700, EC 1.2.4.2). Catalysed by 2-oxoglutarate dehydrogenase E1 component: sucA.
(2) [Dihydrolipoyllysine-residue succinyltransferase] S-succinyldihydrolipoyllysine => Succinyl-CoA + Enzyme N6-(dihydrolipoyl)lysine. Succinyl-CoA + Enzyme N6-(dihydrolipoyl)lysine <=> CoA + [Dihydrolipoyllysine-residue succinyltransferase] S-succinyldihydrolipoyllysine (R02570, EC 2.3.1.61). Catalysed by 2-oxoglutarate dehydrogenase E2 component (dihydrolipoamide succinyltransferase): odhB (MVE64_03270).
(3) Enzyme N6-(dihydrolipoyl)lysine => Enzyme N6-(lipoyl)lysine. Enzyme N6-(dihydrolipoyl)lysine + NAD+ <=> Enzyme N6-(lipoyl)lysine + NADH + H+ (R07618, EC 1.8.1.4). Catalysed by dihydrolipoyl dehydrogenase: lpdA (MVE64_04865), lpdA (MVE64_22720).
- Alternative to steps 1-2: 2-Oxoglutarate <=> Succinyl-CoA. 2 Reduced ferredoxin + Succinyl-CoA + CO2 + 2 H+ <=> 2 Oxidized ferredoxin + 2-Oxoglutarate + CoA (R01197, EC 1.2.7.11, 1.2.7.3). Catalysed by 2-oxoglutarate/2-oxoacid ferredoxin oxidoreductase subunit alpha: MVE64_23990; 2-oxoglutarate/2-oxoacid ferredoxin oxidoreductase subunit beta: MVE64_23995.
(4) Succinyl-CoA <=> Succinate. ATP + Succinate + CoA <=> ADP + Orthophosphate + Succinyl-CoA (R00405, EC 6.2.1.5). Catalysed by succinyl-CoA synthetase alpha subunit: sucD (MVE64_23515); succinyl-CoA synthetase beta subunit: sucC (MVE64_23510).
(5) Succinate <=> Fumarate. Quinone + Succinate <=> Hydroquinone + Fumarate (R02164, EC 1.3.5.1). Catalysed by succinate dehydrogenase flavoprotein subunit: sdhA (MVE64_06755); succinate dehydrogenase iron-sulfur subunit: sdhB (MVE64_06750); succinate dehydrogenase cytochrome b subunit: MVE64_06760.
(6) Fumarate <=> (S)-Malate. (S)-Malate <=> Fumarate + H2O (R01082, EC 4.2.1.2). Catalysed by fumarate hydratase, class I: MVE64_16095; fumarate hydratase, class II: fumC (MVE64_09105).
(7) (S)-Malate => Oxaloacetate. (S)-Malate + NAD+ <=> Oxaloacetate + NADH + H+ (R00342, EC 1.1.1.37). Catalysed by malate dehydrogenase: mdh (MVE64_06985). Alternatively: (S)-Malate + Quinone <=> Oxaloacetate + Hydroquinone (R00361, EC 1.1.5.4). Catalysed by malate dehydrogenase (quinone): MVE64_09625.

Formaldehyde assimilation, ribulose monophosphate pathway (module M00345, complete in this genome)
(1) D-Ribulose 5-phosphate + Formaldehyde <=> D-arabino-Hex-3-ulose 6-phosphate (R05338, EC 4.1.2.43). Catalysed by 3-hexulose-6-phosphate synthase: hxlA (MVE64_19095).
(2) D-arabino-Hex-3-ulose 6-phosphate <=> D-Fructose 6-phosphate (R05339, EC 5.3.1.27). Catalysed by 6-phospho-3-hexuloisomerase: hxlB (MVE64_19090).
(3) D-Fructose 6-phosphate => D-Fructose 1,6-bisphosphate. ATP + D-Fructose 6-phosphate <=> ADP + D-Fructose 1,6-bisphosphate (R00756, EC 2.7.1.11). Catalysed by 6-phosphofructokinase 1: pfkA (MVE64_07020), MVE64_09205.
(4) D-Fructose 1,6-bisphosphate <=> D-Glyceraldehyde 3-phosphate. D-Fructose 1,6-bisphosphate <=> Glycerone phosphate + D-Glyceraldehyde 3-phosphate (R01068, EC 4.1.2.13). Catalysed by fructose-bisphosphate aldolase, class II: MVE64_12250; fructose-bisphosphate aldolase / 2-amino-3,7-dideoxy-D-threo-hept-6-ulosonate synthase: MVE64_03145.

Cysteine biosynthesis, serine => cysteine (module M00021, complete in this genome)
(1) L-Serine => O-Acetyl-L-serine. L-Serine + Acetyl-CoA <=> O-Acetyl-L-serine + CoA (R00586, EC 2.3.1.30). Catalysed by serine O-acetyltransferase: cysE (MVE64_14090).
(2) O-Acetyl-L-serine + Hydrogen sulfide => L-Cysteine. O-Acetyl-L-serine + Hydrogen sulfide <=> L-Cysteine + Acetate (R00897, EC 2.5.1.47). Catalysed by cysteine synthase: cysK (MVE64_13910), cysK (MVE64_25825), cysK (MVE64_26595).

Phosphate acetyltransferase-acetate kinase pathway, acetyl-CoA => acetate (module M00579, complete in this genome)
(1) Acetyl-CoA <=> Acetyl phosphate. Acetyl-CoA + Orthophosphate <=> CoA + Acetyl phosphate (R00230, EC 2.3.1.8). Catalysed by phosphate acetyltransferase: pta (MVE64_12475).
(2) Acetyl phosphate <=> Acetate. ATP + Acetate <=> ADP + Acetyl phosphate (R00315, EC 2.7.2.1). Catalysed by acetate kinase: MVE64_07135.

Pentose phosphate pathway (Pentose phosphate cycle) (module M00004, partly present)
(1) beta-D-Glucose 6-phosphate => D-Glucono-1,5-lactone 6-phosphate. beta-D-Glucose 6-phosphate + NADP+ <=> D-Glucono-1,5-lactone 6-phosphate + NADPH + H+ (R02736, EC 1.1.1.363, 1.1.1.49). Catalysed by glucose-6-phosphate 1-dehydrogenase: zwf (MVE64_04710). Alternatively: beta-D-Glucose 6-phosphate + NAD+ <=> D-Glucono-1,5-lactone 6-phosphate + NADH + H+ (R10907, EC 1.1.1.363). Catalysed by glucose-6-phosphate 1-dehydrogenase: zwf.
(2) D-Glucono-1,5-lactone 6-phosphate => 6-Phospho-D-gluconate. Reaction R02035. No gene is listed for this step.
(3) 6-Phospho-D-gluconate => D-Ribulose 5-phosphate. 6-Phospho-D-gluconate + NADP+ <=> D-Ribulose 5-phosphate + CO2 + NADPH + H+ (R01528, EC 1.1.1.44). Catalysed by 6-phosphogluconate dehydrogenase: gnd (MVE64_02430), gndA (MVE64_04725). Alternatively: 6-Phospho-D-gluconate + NAD+ <=> D-Ribulose 5-phosphate + CO2 + NADH + H+ (R10221, EC 1.1.1.343). Catalysed by 6-phosphogluconate dehydrogenase: gnd, gndA.
(4) D-Ribulose 5-phosphate <=> D-Xylulose 5-phosphate (R01529, EC 5.1.3.1). Catalysed by ribulose-phosphate 3-epimerase: rpe (MVE64_23355).
(5) From the product of step 3: D-Ribulose 5-phosphate <=> D-Ribose 5-phosphate. D-Ribose 5-phosphate <=> D-Ribulose 5-phosphate (R01056, EC 5.3.1.6). Catalysed by ribose 5-phosphate isomerase B: rpiB (MVE64_12110).
(6) D-Ribose 5-phosphate + D-Xylulose 5-phosphate <=> Sedoheptulose 7-phosphate + D-Glyceraldehyde 3-phosphate. Sedoheptulose 7-phosphate + D-Glyceraldehyde 3-phosphate <=> D-Ribose 5-phosphate + D-Xylulose 5-phosphate (R01641, EC 2.2.1.1). Catalysed by transketolase: tkt (MVE64_09200).
(7) Sedoheptulose 7-phosphate + D-Glyceraldehyde 3-phosphate <=> D-Erythrose 4-phosphate + D-Fructose 6-phosphate. Reaction R08575. No gene is listed for this step.
(8) D-Erythrose 4-phosphate + D-Xylulose 5-phosphate <=> D-Fructose 6-phosphate + D-Glyceraldehyde 3-phosphate. D-Fructose 6-phosphate + D-Glyceraldehyde 3-phosphate <=> D-Erythrose 4-phosphate + D-Xylulose 5-phosphate (R01067, EC 2.2.1.1). Catalysed by transketolase: tkt.
(9) D-Fructose 6-phosphate <=> alpha-D-Glucose 6-phosphate. alpha-D-Glucose 6-phosphate <=> D-Fructose 6-phosphate (R13199, EC 5.3.1.9). Catalysed by glucose-6-phosphate isomerase: MVE64_08415.
(10) alpha-D-Glucose 6-phosphate <=> beta-D-Glucose 6-phosphate (R02739, EC 5.3.1.9). Catalysed by glucose-6-phosphate isomerase: MVE64_08415.

Reductive pentose phosphate cycle (Calvin cycle) (module M00165, partly present)
(1) CO2 + D-Ribulose 1,5-bisphosphate => 3-Phospho-D-glycerate. Reaction R00024. No gene is listed for this step.
(2) 3-Phospho-D-glycerate <=> 3-Phospho-D-glyceroyl phosphate. ATP + 3-Phospho-D-glycerate <=> ADP + 3-Phospho-D-glyceroyl phosphate (R01512, EC 2.7.2.3). Catalysed by phosphoglycerate kinase: MVE64_09785.
(3) 3-Phospho-D-glyceroyl phosphate <=> D-Glyceraldehyde 3-phosphate. D-Glyceraldehyde 3-phosphate + Orthophosphate + NAD+ <=> 3-Phospho-D-glyceroyl phosphate + NADH + H+ (R01061, EC 1.2.1.12). Catalysed by glyceraldehyde 3-phosphate dehydrogenase (phosphorylating): gap (MVE64_09790).
(4) D-Glyceraldehyde 3-phosphate <=> Glycerone phosphate (R01015, EC 5.3.1.1). Catalysed by triosephosphate isomerase (TIM): tpiA (MVE64_09780).
(5) D-Glyceraldehyde 3-phosphate + Glycerone phosphate <=> D-Fructose 1,6-bisphosphate. Reaction R01068 (MVE64_12250, MVE64_03145), as in step 4 of module M00345.
(6) D-Fructose 1,6-bisphosphate => D-Fructose 6-phosphate. Reaction R00762. No gene is listed for this step.
(7) D-Fructose 6-phosphate + D-Glyceraldehyde 3-phosphate <=> D-Erythrose 4-phosphate + D-Xylulose 5-phosphate. Reaction R01067 (tkt), as in step 8 of module M00004.
(8) D-Erythrose 4-phosphate + Glycerone phosphate => Sedoheptulose 1,7-bisphosphate. Sedoheptulose 1,7-bisphosphate <=> Glycerone phosphate + D-Erythrose 4-phosphate (R01829, EC 4.1.2.13). Catalysed by fructose-bisphosphate aldolase, class II: MVE64_12250.
(9) From the product of step 7: D-Erythrose 4-phosphate + D-Fructose 6-phosphate <=> Sedoheptulose 7-phosphate + D-Glyceraldehyde 3-phosphate. Reaction R08575. No gene is listed for this step.
(10) From the product of step 8: Sedoheptulose 1,7-bisphosphate => Sedoheptulose 7-phosphate. Reaction R01845. No gene is listed for this step.
(11) Sedoheptulose 7-phosphate + D-Glyceraldehyde 3-phosphate <=> D-Ribose 5-phosphate + D-Xylulose 5-phosphate. Reaction R01641 (tkt), as in step 6 of module M00004.
(12) D-Ribose 5-phosphate <=> D-Ribulose 5-phosphate. Reaction R01056 (rpiB), as in step 5 of module M00004.
(13) From the product of step 11: D-Xylulose 5-phosphate <=> D-Ribulose 5-phosphate. Reaction R01529 (rpe), as in step 4 of module M00004.
(14) D-Ribulose 5-phosphate => D-Ribulose 1,5-bisphosphate. Reaction R01523. No gene is listed for this step.

Glycolysis (Embden-Meyerhof pathway), glucose => pyruvate (module M00001, partly present)
(1) alpha-D-Glucose => alpha-D-Glucose 6-phosphate. ATP + alpha-D-Glucose <=> ADP + alpha-D-Glucose 6-phosphate (R01786, EC 2.7.1.2). Catalysed by glucokinase: MVE64_05550, MVE64_11860, MVE64_19385.
(2) alpha-D-Glucose 6-phosphate <=> D-Fructose 6-phosphate. Reaction R13199 (MVE64_08415), as in step 9 of module M00004.
(3) D-Fructose 6-phosphate => D-Fructose 1,6-bisphosphate. Reaction R00756 (pfkA, MVE64_09205), as in step 3 of module M00345.
(4) D-Fructose 1,6-bisphosphate <=> Glycerone phosphate + D-Glyceraldehyde 3-phosphate. Reaction R01068 (MVE64_12250, MVE64_03145), as in step 4 of module M00345.
(5) Glycerone phosphate <=> D-Glyceraldehyde 3-phosphate. Reaction R01015 (tpiA), as in step 4 of module M00165.
(6) D-Glyceraldehyde 3-phosphate <=> 3-Phospho-D-glyceroyl phosphate. Reaction R01061 (gap), as in step 3 of module M00165.
(7) 3-Phospho-D-glyceroyl phosphate <=> 3-Phospho-D-glycerate. Reaction R01512 (MVE64_09785), as in step 2 of module M00165.
(8) 3-Phospho-D-glycerate <=> 2-Phospho-D-glycerate. Reaction R01518. No gene is listed for this step.
(9) 2-Phospho-D-glycerate <=> Phosphoenolpyruvate. Reaction R00658. No gene is listed for this step.
(10) Phosphoenolpyruvate => Pyruvate. ATP + Pyruvate <=> ADP + Phosphoenolpyruvate (R00200, EC 2.7.1.40). Catalysed by pyruvate kinase: pyk (MVE64_07015).

Citrate cycle (TCA cycle, Krebs cycle) (module M00009, partly present)
(1) Acetyl-CoA + Oxaloacetate <=> Citrate. Reaction R00351. No gene is listed for this step.
(2) Citrate => Isocitrate. Citrate <=> cis-Aconitate + H2O (R01325, EC 4.2.1.3). Catalysed by aconitate hydratase: acnA (MVE64_18750), acnA (MVE64_24410). Then: Isocitrate <=> cis-Aconitate + H2O (R01900, EC 4.2.1.3). Catalysed by aconitate hydratase: acnA. Alternatively: Citrate <=> Isocitrate (R01324, EC 4.2.1.3). Catalysed by aconitate hydratase: acnA.
(3) Isocitrate => 2-Oxoglutarate. Isocitrate + NADP+ <=> Oxalosuccinate + NADPH + H+ (R01899, EC 1.1.1.42). Catalysed by isocitrate dehydrogenase: icd (MVE64_06990). Then: Oxalosuccinate <=> 2-Oxoglutarate + CO2 (R00268, EC 1.1.1.42). Catalysed by isocitrate dehydrogenase: icd. Alternatively: Isocitrate + NADP+ <=> 2-Oxoglutarate + CO2 + NADPH + H+ (R00267, EC 1.1.1.42). Catalysed by isocitrate dehydrogenase: icd.
(4) 2-Oxoglutarate + Enzyme N6-(lipoyl)lysine => [Dihydrolipoyllysine-residue succinyltransferase] S-succinyldihydrolipoyllysine. Reaction R00621 (sucA), as in step 1 of module M00011. Then: Reaction R03316 (sucA), as in step 1 of module M00011. Alternatively: Reaction R01700 (sucA), as in step 1 of module M00011.
(5) [Dihydrolipoyllysine-residue succinyltransferase] S-succinyldihydrolipoyllysine => Succinyl-CoA + Enzyme N6-(dihydrolipoyl)lysine. Reaction R02570 (odhB), as in step 2 of module M00011.
(6) Enzyme N6-(dihydrolipoyl)lysine => Enzyme N6-(lipoyl)lysine. Reaction R07618 (lpdA), as in step 3 of module M00011.
- Alternative to steps 4-5: 2-Oxoglutarate <=> Succinyl-CoA. Reaction R01197 (MVE64_23990, MVE64_23995), as in the alternative to steps 1-2 of module M00011.
(7) Succinyl-CoA <=> Succinate. Reaction R00405 (sucD, sucC), as in step 4 of module M00011.
(8) Succinate <=> Fumarate. Reaction R02164 (sdhA, sdhB, MVE64_06760), as in step 5 of module M00011.
(9) Fumarate <=> (S)-Malate. Reaction R01082 (MVE64_16095, fumC), as in step 6 of module M00011.
(10) (S)-Malate => Oxaloacetate. Reaction R00342 (mdh), as in step 7 of module M00011. Alternatively: Reaction R00361 (MVE64_09625), as in step 7 of module M00011.

Reductive citrate cycle (Arnon-Buchanan cycle) (module M00173, partly present)
(1) Acetyl-CoA <=> Pyruvate. 2 Reduced ferredoxin + Acetyl-CoA + CO2 + 2 H+ <=> 2 Oxidized ferredoxin + Pyruvate + CoA (R01196, EC 1.2.7.11). Catalysed by 2-oxoglutarate/2-oxoacid ferredoxin oxidoreductase subunit alpha: MVE64_23990; 2-oxoglutarate/2-oxoacid ferredoxin oxidoreductase subunit beta: MVE64_23995.
(2) Pyruvate => Phosphoenolpyruvate. Reaction R00199 or R00206. No gene is listed for this step.
(3) Phosphoenolpyruvate => Oxaloacetate. Orthophosphate + Oxaloacetate <=> H2O + Phosphoenolpyruvate + CO2 (R00345, EC 4.1.1.31). Catalysed by phosphoenolpyruvate carboxylase: ppc (MVE64_20720).
(4) Oxaloacetate <=> (S)-Malate. Reaction R00342 (mdh), as in step 7 of module M00011.
(5) (S)-Malate <=> Fumarate. Reaction R01082 (MVE64_16095, fumC), as in step 6 of module M00011.
(6) Fumarate <=> Succinate. Reaction R02164 (sdhA, sdhB, MVE64_06760), as in step 5 of module M00011.
(7) Succinate <=> Succinyl-CoA. Reaction R00405 (sucD, sucC), as in step 4 of module M00011.
(8) Succinyl-CoA <=> 2-Oxoglutarate. Reaction R01197 (MVE64_23990, MVE64_23995), as in the alternative to steps 1-2 of module M00011.
(9) 2-Oxoglutarate <=> Isocitrate. Reaction R00267 (icd), as in step 3 of module M00009.
(10) Isocitrate => cis-Aconitate. Reaction R01900 (acnA), as in step 2 of module M00009.
(11) cis-Aconitate => Citrate. Reaction R01325 (acnA), as in step 2 of module M00009.
(12) Citrate => (3S)-Citryl-CoA. Reaction R01322. No gene is listed for this step.
(13) (3S)-Citryl-CoA => Oxaloacetate + Acetyl-CoA. Reaction R00354. No gene is listed for this step.

Glycine cleavage system (module M00621, partly present)
(1) Glycine + Lipoylprotein <=> [Protein]-S8-aminomethyldihydrolipoyllysine + CO2 (R03425, EC 1.4.4.2). Catalysed by glycine cleavage system P protein (glycine dehydrogenase) subunit 1: gcvPA (MVE64_05140).
(2) [Protein]-S8-aminomethyldihydrolipoyllysine + Tetrahydrofolate <=> Dihydrolipoylprotein + 5,10-Methylenetetrahydrofolate + Ammonia (R04125, EC 2.1.2.10). Catalysed by glycine cleavage system T protein (aminomethyltransferase): gcvT (MVE64_05145).
(3) Dihydrolipoylprotein => Lipoylprotein. Dihydrolipoylprotein + NAD+ <=> Lipoylprotein + NADH + H+ (R03815, EC 1.8.1.4). Catalysed by dihydrolipoyl dehydrogenase: lpdA.
(4) From the substrate of step 2: Glycine + Tetrahydrofolate => Ammonia + 5,10-Methylenetetrahydrofolate. Glycine + Tetrahydrofolate + NAD+ <=> 5,10-Methylenetetrahydrofolate + Ammonia + CO2 + NADH + H+ (R01221, EC 1.4.1.27). Catalysed by glycine cleavage system P protein (glycine dehydrogenase) subunit 1: gcvPA; dihydrolipoyl dehydrogenase: lpdA; glycine cleavage system T protein (aminomethyltransferase): gcvT.

Semi-phosphorylative Entner-Doudoroff pathway, gluconate => glycerate-3P (module M00308, partly present)
(1) D-Gluconic acid => 2-Dehydro-3-deoxy-D-gluconate. Reaction R01538. No gene is listed for this step.
(2) 2-Dehydro-3-deoxy-D-gluconate => 2-Dehydro-3-deoxy-6-phospho-D-gluconate. ATP + 2-Dehydro-3-deoxy-D-gluconate <=> ADP + 2-Dehydro-3-deoxy-6-phospho-D-gluconate (R01541, EC 2.7.1.45). Catalysed by 2-dehydro-3-deoxygluconokinase: MVE64_19875.
(3) 2-Dehydro-3-deoxy-6-phospho-D-gluconate <=> D-Glyceraldehyde 3-phosphate + Pyruvate (R05605, EC 4.1.2.14). Catalysed by 2-dehydro-3-deoxyphosphogluconate aldolase / (4S)-4-hydroxy-2-oxoglutarate aldolase: MVE64_19880.
(4) D-Glyceraldehyde 3-phosphate <=> 3-Phospho-D-glyceroyl phosphate. Reaction R01061 (gap), as in step 3 of module M00165.
(5) 3-Phospho-D-glyceroyl phosphate <=> 3-Phospho-D-glycerate. Reaction R01512 (MVE64_09785), as in step 2 of module M00165.

Serine biosynthesis, glycerate-3P => serine (module M00020, partly present)
(1) 3-Phospho-D-glycerate => 3-Phosphonooxypyruvate. 3-Phospho-D-glycerate + NAD+ <=> 3-Phosphonooxypyruvate + NADH + H+ (R01513, EC 1.1.1.95). Catalysed by D-3-phosphoglycerate dehydrogenase / 2-oxoglutarate reductase: MVE64_02210.
(2) 3-Phosphonooxypyruvate => O-Phospho-L-serine. Reaction R04173. No gene is listed for this step.
(3) O-Phospho-L-serine => L-Serine. O-Phospho-L-serine + H2O <=> L-Serine + Orthophosphate (R00582, EC 3.1.3.3). Catalysed by phosphoserine phosphatase: MVE64_02910.

Propanoyl-CoA metabolism, propanoyl-CoA => succinyl-CoA (module M00741, partly present)
(1) Propanoyl-CoA => (S)-Methylmalonyl-CoA. Reaction R01859. No gene is listed for this step.
(2) (S)-Methylmalonyl-CoA => (R)-Methylmalonyl-CoA. (R)-Methylmalonyl-CoA <=> (S)-Methylmalonyl-CoA (R02765, EC 5.1.99.1). Catalysed by methylmalonyl-CoA/ethylmalonyl-CoA epimerase: mce (MVE64_04795).
(3) (R)-Methylmalonyl-CoA <=> Succinyl-CoA (R00833, EC 5.4.99.2). Catalysed by methylmalonyl-CoA mutase: scpA (MVE64_04840), MVE64_04845.

Further reactions
- Acetyl-CoA => Malonyl-CoA. ATP + Acetyl-CoA + HCO3- <=> ADP + Orthophosphate + Malonyl-CoA (R00742, EC 6.4.1.2). Catalysed by acetyl-CoA carboxylase, biotin carboxylase subunit: MVE64_02460, accC (MVE64_04975), accC (MVE64_12270); acetyl-CoA carboxylase carboxyl transferase subunit alpha: accA (MVE64_07025); acetyl-CoA carboxylase carboxyl transferase subunit beta: accD (MVE64_07030); acetyl-CoA carboxylase biotin carboxyl carrier protein: MVE64_02480, accB (MVE64_04980).
- Crotonoyl-CoA <=> (S)-3-Hydroxybutanoyl-CoA. (S)-3-Hydroxybutanoyl-CoA <=> Crotonoyl-CoA + H2O (R03026, EC 4.2.1.150). Catalysed by short-chain-enoyl-CoA hydratase: MVE64_02455, MVE64_19595.
- (S)-3-Hydroxybutanoyl-CoA <=> Acetoacetyl-CoA. (S)-3-Hydroxybutanoyl-CoA + NAD+ <=> Acetoacetyl-CoA + NADH + H+ (R01975, EC 1.1.1.35). Catalysed by 3-hydroxyacyl-CoA dehydrogenase: MVE64_08970.
- Acetoacetyl-CoA <=> Acetyl-CoA. 2 Acetyl-CoA <=> CoA + Acetoacetyl-CoA (R00238, EC 2.3.1.9). Catalysed by acetyl-CoA C-acetyltransferase: MVE64_02700, MVE64_12380, MVE64_17665, MVE64_19770.
- (2S)-Ethylmalonyl-CoA <=> (2R)-Ethylmalonyl-CoA (R09979, EC 5.1.99.1). Catalysed by methylmalonyl-CoA/ethylmalonyl-CoA epimerase: mce.
- Hydrogen peroxide => Oxygen. 2 Hydrogen peroxide <=> Oxygen + 2 H2O (R00009, EC 1.11.1.6). Catalysed by catalase: MVE64_17150.
- Glycine => L-Serine. 5,10-Methylenetetrahydrofolate + Glycine + H2O <=> Tetrahydrofolate + L-Serine (R00945, EC 2.1.2.1). Catalysed by glycine hydroxymethyltransferase: MVE64_12100.
- (S)-Malate <=> Pyruvate. (S)-Malate + NAD+ <=> Pyruvate + CO2 + NADH + H+ (R00214, EC 1.1.1.38). Catalysed by malate dehydrogenase (oxaloacetate-decarboxylating): MVE64_07040, MVE64_12740, MVE64_22530.
- Acetate => Acetyl-CoA. ATP + Acetate + CoA <=> AMP + Diphosphate + Acetyl-CoA (R00235, EC 6.2.1.1). Catalysed by acetyl-CoA synthetase: acsA (MVE64_07250).
- Formate + Tetrahydrofolate => 10-Formyltetrahydrofolate. Tetrahydrofolate + Formate + ATP <=> ADP + Orthophosphate + 10-Formyltetrahydrofolate (R00943, EC 6.3.4.3). Catalysed by formate--tetrahydrofolate ligase: MVE64_03675.
- 10-Formyltetrahydrofolate => 5,10-Methenyltetrahydrofolate. 5,10-Methenyltetrahydrofolate + H2O <=> 10-Formyltetrahydrofolate + H+ (R01655, EC 3.5.4.9). Catalysed by methylenetetrahydrofolate dehydrogenase (NADP+) / methenyltetrahydrofolate cyclohydrolase: folD (MVE64_04960).
- 5,10-Methenyltetrahydrofolate => 5,10-Methylenetetrahydrofolate. 5,10-Methylenetetrahydrofolate + NADP+ <=> 5,10-Methenyltetrahydrofolate + NADPH (R01220, EC 1.5.1.5). Catalysed by methylenetetrahydrofolate dehydrogenase (NADP+) / methenyltetrahydrofolate cyclohydrolase: folD.
- 3-Oxopropanoate => Acetyl-CoA. 3-Oxopropanoate + CoA + NAD+ <=> Acetyl-CoA + CO2 + NADH + H+ (R00705, EC 1.2.1.18, 1.2.1.27). Catalysed by malonate-semialdehyde dehydrogenase (acetylating) / methylmalonate-semialdehyde dehydrogenase: MVE64_15320, MVE64_18950.
- 3-Oxopropanoate => Acetyl-CoA. 3-Oxopropanoate + CoA + NADP+ <=> Acetyl-CoA + CO2 + NADPH + H+ (R00706, EC 1.2.1.18). Catalysed by malonate-semialdehyde dehydrogenase (acetylating) / methylmalonate-semialdehyde dehydrogenase: MVE64_15320, MVE64_18950.
- Oxaloacetate => Phosphoenolpyruvate. ATP + Oxaloacetate <=> ADP + Phosphoenolpyruvate + CO2 (R00341, EC 4.1.1.49). Catalysed by phosphoenolpyruvate carboxykinase (ATP): pckA (MVE64_07635).
- D-Ribose 5-phosphate <=> 5-Phospho-alpha-D-ribose 1-diphosphate. ATP + D-Ribose 5-phosphate <=> AMP + 5-Phospho-alpha-D-ribose 1-diphosphate (R01049, EC 2.7.6.1). Catalysed by ribose-phosphate pyrophosphokinase: MVE64_13790, MVE64_25585.
- (Z)-But-2-ene-1,2,3-tricarboxylate <=> (2S,3R)-3-Hydroxybutane-1,2,3-tricarboxylate. (2S,3R)-3-Hydroxybutane-1,2,3-tricarboxylate <=> (Z)-But-2-ene-1,2,3-tricarboxylate + H2O (R04425, EC 4.2.1.99). Catalysed by aconitate hydratase A / 2-methylisocitrate dehydratase: acnA.
- (S)-Malate <=> Acetyl-CoA + Glyoxylate. (S)-Malate + CoA <=> Acetyl-CoA + H2O + Glyoxylate (R00472, EC 2.3.3.9). Catalysed by malate synthase: aceB (MVE64_17625).
- Pyruvate => Acetyl-CoA. Pyruvate + CoA + NAD+ <=> Acetyl-CoA + CO2 + NADH + H+ (R00209, EC 1.2.1.104). Catalysed by pyruvate dehydrogenase E1 component subunit alpha: pdhA (MVE64_22705); pyruvate dehydrogenase E1 component subunit beta: MVE64_22710; dihydrolipoyl dehydrogenase: lpdA; pyruvate dehydrogenase E2 component (dihydrolipoyllysine-residue acetyltransferase): MVE64_22715.
- (S)-3-Hydroxybutanoyl-CoA <=> Acetoacetyl-CoA. (S)-3-Hydroxybutanoyl-CoA + NADP+ <=> Acetoacetyl-CoA + NADPH + H+ (R01976, EC 1.1.1.157). Catalysed by 3-hydroxybutyryl-CoA dehydrogenase: MVE64_12375, MVE64_19590, MVE64_20580, MVE64_22135.
- 2-Oxoglutarate => Succinyl-CoA. 2-Oxoglutarate + CoA + NAD+ <=> Succinyl-CoA + CO2 + NADH + H+ (R08549, EC 1.2.1.105). Catalysed by 2-oxoglutarate dehydrogenase E1 component: sucA; dihydrolipoyl dehydrogenase: lpdA; 2-oxoglutarate dehydrogenase E2 component (dihydrolipoamide succinyltransferase): odhB.
- alpha-D-Glucose 6-phosphate <=> beta-D-Fructose 6-phosphate (R02740, EC 5.3.1.9). Catalysed by glucose-6-phosphate isomerase: MVE64_08415.
- L-Serine => Ammonia + Pyruvate. L-Serine <=> Pyruvate + Ammonia (R00220, EC 4.3.1.17, 4.3.1.19). Catalysed by L-serine dehydratase: sdaAB (MVE64_23390), sdaAA (MVE64_23395); threonine dehydratase: ilvA (MVE64_03575).
- D-Gluconic acid => 6-Phospho-D-gluconate. ATP + D-Gluconic acid <=> ADP + 6-Phospho-D-gluconate (R01737, EC 2.7.1.12). Catalysed by gluconokinase: gntK (MVE64_02420).
- Formaldehyde => Formate. Formaldehyde + NAD+ + H2O <=> Formate + NADH + H+ (R00604, EC 1.2.1.46). Catalysed by glutathione-independent formaldehyde dehydrogenase: fdhA (MVE64_25545).
- Formaldehyde => Formate. S-(Hydroxymethyl)glutathione + NAD+ <=> S-Formylglutathione + NADH + H+ (R06983, EC 1.1.1.284). Catalysed by S-(hydroxymethyl)glutathione dehydrogenase / alcohol dehydrogenase: MVE64_18375.

Modules complete in this genome
- Cysteine biosynthesis, serine => cysteine (M00021)
- Formaldehyde assimilation, ribulose monophosphate pathway (M00345)
- Citrate cycle, second carbon oxidation, 2-oxoglutarate => oxaloacetate (M00011)
- PRPP biosynthesis, ribose-5P => PRPP (M00005)
- Phosphate acetyltransferase-acetate kinase pathway, acetyl-CoA => acetate (M00579)
- CAM (Crassulacean acid metabolism), dark (M00168)
- Pyruvate oxidation, pyruvate => acetyl-CoA (M00307)
